Model Exported from COBRA Toolbox (emilpaulitz/PCM): Arginine and proline metabolism
Organism: an organism or community that the file does not name
26 reactions and 70 genes.

- NADP+ + L-Proline ⇌ NADPH + 2 H+, proton + (S)-1-pyrroline-5-carboxylate in the chloroplast. L-proline:NADP+ 5-oxidoreductase (EC 1.5.1.2), no gene assigned.
- N-(L-Arginino)succinate ⇌ L-Arginine + 2 H+, proton + Fumarate in the chloroplast. 2-(Nomega-L-arginino)succinate arginine-lyase (fumarate-forming) (EC 4.3.2.1), encoded by LOC125190267.
- NADPH + O2, oxygen + L-Arginine + H+, proton → H2O, water + NADP+ + N(omega)-Hydroxyarginine in the chloroplast. L-arginine,NADPH:oxygen oxidoreductase (N-(omega)-hydroxyarginine-forming) (EC 1.14.13.39), encoded by LOC125185195.
- H2O, water + Glutamine → Ammonia + Glutamate in the chloroplast. L-glutamine amidohydrolase (EC 1.4.7.1, 2.6.1.85, 6.3.4.2, 6.3.5.5), encoded by LOC125190754 or LOC125213241 or LOC125213411 or lcl_NC_062967.1_prot_XP_047969628.1_6877 or lcl_NC_062967.1_prot_XP_047969897.1_1258 or lcl_NC_062967.1_prot_XP_047969898.1_1259 or lcl_NC_062967.1_prot_XP_047969899.1_1260 or lcl_NC_062967.1_prot_XP_047969900.1_1261 or lcl_NC_062970.1_prot_XP_047951227.1_1432.
- alpha-Ketoglutarate, 2-Oxoglutarate + L-Alanine ⇌ Pyruvate + Glutamate in the chloroplast. L-alanine:2-oxoglutarate aminotransferase (EC 2.6.1.2), encoded by lcl_NC_062966.1_prot_XP_047957601.1_4508 or lcl_NC_062966.1_prot_XP_047957602.1_4509 or lcl_NC_062966.1_prot_XP_047957603.1_4510 or lcl_NC_062966.1_prot_XP_047957604.1_4511 or lcl_NC_062966.1_prot_XP_047960064.1_128 or lcl_NC_062966.1_prot_XP_047962943.1_6090 or lcl_NC_062969.1_prot_XP_047938256.1_4573.
- Pyruvate + L-Arginine + H+, proton → L-Alanine + 5-Guanidino-2-oxopentanoate in the chloroplast. L-arginine:pyruvate aminotransferase (EC 2.6.1.84), encoded by lcl_NC_062970.1_prot_XP_047947204.1_1590. Evidence and GPR from Uniprot or BRENDA
- alpha-Ketoglutarate, 2-Oxoglutarate + Aspartate ⇌ Glutamate + Oxaloacetate in the chloroplast. L-Aspartate:2-oxoglutarate aminotransferase (EC 2.6.1.1), encoded by LOC125213417 or LOC125215801 or lcl_NC_062967.1_prot_XP_047973310.1_284.
- alpha-Ketoglutarate, 2-Oxoglutarate + H+, proton + N-Acetylornithine ⇌ Glutamate + N-Acetyl-L-glutamate 5-semialdehyde in the chloroplast. N2-Acetyl-L-ornithine:2-oxoglutarate aminotransferase (EC 2.6.1.11), no gene assigned.
- [FA0705] CoA 2:0 [Acetyl coenzyme A] + Glutamate + H+, proton ⇌ CoA + N-Acetyl-L-glutamate in the chloroplast. acetyl-CoA:L-glutamate N-acetyltransferase (EC 2.3.1.1), encoded by LOC125201052.
- Adenosine 5-triphosphate + H+, proton + N-Acetyl-L-glutamate ⇌ Adenosine 5-diphosphate + N-Acetyl-L-glutamate 5-phosphate in the chloroplast. ATP:N-acetyl-L-glutamate 5-phosphotransferase (EC 2.7.2.8), encoded by LOC125203945 or LOC125208138.
- NADP+ + Orthophosphate + H+, proton + N-Acetyl-L-glutamate 5-semialdehyde ⇌ NADPH + N-Acetyl-L-glutamate 5-phosphate in the chloroplast. N-acetyl-L-glutamate-5-semialdehyde:NADP+ 5-oxidoreductase (phosphrylating) (EC 1.2.1.38), encoded by LOC125211721.
- alpha-Ketoglutarate, 2-Oxoglutarate + H+, proton + L-erythro-4-Hydroxyglutamate ⇌ Glutamate + (4R)-4-Hydroxy-2-oxoglutarate in the chloroplast. L-erythro-4-hydroxyglutamate:2-oxoglutarate aminotransferase (EC 2.6.1.1), encoded by LOC125213417 or LOC125215801 or lcl_NC_062967.1_prot_XP_047973310.1_284 or lcl_NC_062969.1_prot_XP_047941463.1_6017 or lcl_NC_062970.1_prot_XP_047951881.1_3634.
- H2O, water + NAD+ + Glutamate ⇌ NADH + Ammonia + alpha-Ketoglutarate, 2-Oxoglutarate + H+, proton in the chloroplast. L-glutamate:NAD+ oxidoreductase (deaminating) (EC 1.4.1.14, 1.4.1.2, 1.4.1.3), encoded by lcl_NC_062967.1_prot_XP_047969628.1_6877 or lcl_NC_062967.1_prot_XP_047969897.1_1258 or lcl_NC_062967.1_prot_XP_047969898.1_1259 or lcl_NC_062967.1_prot_XP_047969899.1_1260 or lcl_NC_062967.1_prot_XP_047969900.1_1261. Imported from aragem model, gpr from Uniprot
- alpha-Ketoglutarate, 2-Oxoglutarate + L-Ornithine + H+, proton ⇌ Glutamate + L-glutamic in the chloroplast. L-ornithine:2-oxo-acid aminotransferase (EC 2.6.1.13), no gene assigned. Evidence and GPR from Uniprot or BRENDA
- L-glutamic ⇌ H2O, water + H+, proton + (S)-1-pyrroline-5-carboxylate in the chloroplast. (spontaneous), no gene assigned.
- H2O, water + 2 Adenosine 5-triphosphate + Glutamine + Bicarbonate → 2 Adenosine 5-diphosphate + Orthophosphate + Glutamate + 2 H+, proton + Carbamoyl phosphate in the chloroplast. CBP synthase (EC 6.3.5.5), encoded by (lcl_NC_062968.1_prot_XP_047975028.1_3039 or lcl_NC_062968.1_prot_XP_047979189.1_1509) and At3g27740.
- 3 NADPH + 4 O2, oxygen + 2 L-Arginine + 3 H+, proton → 4 H2O, water + 3 NADP+ + 2 L-Citrulline + 2 Nitric oxide in the chloroplast. L-arginine,NADPH:oxygen oxidoreductase (nitric-oxide-forming) (EC 1.14.13.39), encoded by LOC125185195.
- H2O, water + 2 Adenosine 5-triphosphate + CO2, carbon dioxide + Ammonia → 2 Adenosine 5-diphosphate + Orthophosphate + 3 H+, proton + Carbamoyl phosphate in the chloroplast. carbon-dioxide:ammonia ligase (ADP-forming,carbamate-phosphorylating) (EC 6.3.4.16), encoded by lcl_NC_062968.1_prot_XP_047975028.1_3039 or lcl_NC_062968.1_prot_XP_047979189.1_1509. Imported from aragem model, gpr from Uniprot
- NADPH + 2 O2, oxygen + H+, proton + 2 N(omega)-Hydroxyarginine → 2 H2O, water + NADP+ + 2 L-Citrulline + 2 Nitric oxide in the chloroplast. N-(omega)-Hydroxyarginine,NADPH:oxygen oxidoreductase (nitric-oxide-forming) (EC 1.14.13.39), encoded by LOC125185195.
- H2O, water + NAD+ + 4-Aminobutyraldehyde → NADH + H+, proton + 4-Aminobutanoate in the chloroplast. 4-aminobutanal:NAD+ 1-oxidoreductase; (EC 1.2.1.19, 1.2.1.3), encoded by lcl_NC_062965.1_prot_XP_047956458.1_4656. Imported from aragem model, gpr from Uniprot
- H2O, water + H+, proton + 4-Guanidinobutanamide → Ammonia + 4-Guanidinobutanoate in the chloroplast. 4-guanidinobutanamide amidohydrolase (EC 3.5.1.4), encoded by GRMZM2G022192_T01.CDS or GRMZM5G819320_T01.CDS or GRMZM2G022192_T03.CDS or GRMZM5G819320_T02.CDS or GRMZM2G022192_T02.CDS or GRMZM2G443495_T02.CDS or GRMZM2G053466_T07.CDS or GRMZM2G169087_T01.CDS or GRMZM2G117614_T01.CDS or GRMZM2G053466_T08.CDS or GRMZM2G117614_T04.CDS or GRMZM2G111309_T01.CDS or GRMZM2G053466_T04.CDS or GRMZM2G443495_T04.CDS or GRMZM2G443495_T05.CDS or GRMZM2G159542_T02.CDS or GRMZM2G117614_T03.CDS or GRMZM2G443495_T01.CDS or GRMZM2G053466_T03.CDS or GRMZM2G159542_T01.CDS or GRMZM2G053466_T01.CDS or GRMZM2G053466_T02.CDS or GRMZM2G103825_T01.CDS or GRMZM2G023023_T01.CDS or GRMZM2G053466_T06.CDS or GRMZM2G443495_T03.CDS or GRMZM2G117614_T02.CDS or GRMZM2G053466_T05.CDS. Evidence and GPR from Uniprot or BRENDA
- H2O, water + 4-(L-gamma-Glutamylamino)butanoate → Glutamate + H+, proton + 4-Aminobutanoate in the chloroplast. 4-(gamma-L-glutamylamino)butanoate amidohydrolase (EC 3.5.1.94), encoded by Potri.T063800 or Potri.010G120600 or Potri.017G118600. Evidence and GPR from Uniprot or BRENDA
- H2O, water + N-Acetylornithine → Acetate + L-Ornithine + H+, proton in the chloroplast. N2-acetyl-L-ornithine amidohydrolase (EC 3.5.1.14, 3.5.1.16), encoded by Potri.001G143200 or Potri.003G091100. Evidence and GPR from Uniprot or BRENDA
- L-Ornithine + Carbamoyl phosphate ⇌ Orthophosphate + L-Citrulline in the chloroplast. Carbamoyl-phosphate:L-ornithine carbamoyltransferase (EC 2.1.3.3), encoded by LOC125186235 or LOC125195687 or lcl_NC_062969.1_prot_XP_047941002.1_646.
- Adenosine 5-triphosphate + Aspartate + L-Citrulline → Diphosphate, Pyrophosphate + Adenosine 5-monophosphate + N-(L-Arginino)succinate in the chloroplast. L-Citrulline:L-aspartate ligase (AMP-forming) (EC 6.3.4.5), encoded by LOC125215002 or lcl_NC_062966.1_prot_XP_047958265.1_1880.
- (4R)-4-Hydroxy-2-oxoglutarate → Pyruvate + H+, proton + Glyoxylate in the chloroplast. 4-hydroxy-2-oxoglutarate glyoxylate-lyase (pyruvate-forming) (EC 4.1.3.16), encoded by unknown gene. Evidence and GPR from Uniprot or BRENDA

Genes: LOC125190754, LOC125213241, LOC125213411, lcl_NC_062967.1_prot_XP_047969628.1_6877, lcl_NC_062967.1_prot_XP_047969897.1_1258, lcl_NC_062967.1_prot_XP_047969898.1_1259, lcl_NC_062967.1_prot_XP_047969899.1_1260, lcl_NC_062967.1_prot_XP_047969900.1_1261, lcl_NC_062970.1_prot_XP_047951227.1_1432, lcl_NC_062966.1_prot_XP_047957601.1_4508, lcl_NC_062966.1_prot_XP_047957602.1_4509, lcl_NC_062966.1_prot_XP_047957603.1_4510, lcl_NC_062966.1_prot_XP_047957604.1_4511, lcl_NC_062966.1_prot_XP_047960064.1_128, lcl_NC_062966.1_prot_XP_047962943.1_6090, lcl_NC_062969.1_prot_XP_047938256.1_4573, LOC125213417, LOC125215801, lcl_NC_062967.1_prot_XP_047973310.1_284, LOC125190267, LOC125186235, LOC125195687, lcl_NC_062969.1_prot_XP_047941002.1_646, LOC125215002, lcl_NC_062966.1_prot_XP_047958265.1_1880, LOC125203945, LOC125208138, LOC125211721, lcl_NC_062968.1_prot_XP_047975028.1_3039, lcl_NC_062968.1_prot_XP_047979189.1_1509, At3g27740, LOC125201052, LOC125185195, lcl_NC_062965.1_prot_XP_047956458.1_4656, lcl_NC_062969.1_prot_XP_047941463.1_6017, lcl_NC_062970.1_prot_XP_047951881.1_3634, lcl_NC_062970.1_prot_XP_047947204.1_1590, GRMZM2G022192_T01.CDS, GRMZM5G819320_T01.CDS, GRMZM2G022192_T03.CDS, GRMZM5G819320_T02.CDS, GRMZM2G022192_T02.CDS, GRMZM2G443495_T02.CDS, GRMZM2G053466_T07.CDS, GRMZM2G169087_T01.CDS, GRMZM2G117614_T01.CDS, GRMZM2G053466_T08.CDS, GRMZM2G117614_T04.CDS, GRMZM2G111309_T01.CDS, GRMZM2G053466_T04.CDS, GRMZM2G443495_T04.CDS, GRMZM2G443495_T05.CDS, GRMZM2G159542_T02.CDS, GRMZM2G117614_T03.CDS, GRMZM2G443495_T01.CDS, GRMZM2G053466_T03.CDS, GRMZM2G159542_T01.CDS, GRMZM2G053466_T01.CDS, GRMZM2G053466_T02.CDS, GRMZM2G103825_T01.CDS, GRMZM2G023023_T01.CDS, GRMZM2G053466_T06.CDS, GRMZM2G443495_T03.CDS, GRMZM2G117614_T02.CDS, GRMZM2G053466_T05.CDS, Potri.T063800, Potri.010G120600, Potri.017G118600, Potri.001G143200, Potri.003G091100